Transport[c, e] in Saccharomyces cerevisiae S288C
Subsystem of Model Exported from COBRA Toolbox (hongzhonglu/yeast_GEM_multi_omics_analysis), a genome-scale metabolic model of Saccharomyces cerevisiae S288C. It holds 3 reactions and 1 gene.

1. hydrogen sulfide transport
   hydrogen sulfide (s_0841) => hydrogen sulfide (s_4263)  (cytoplasm)
   Genes: SOA1
   Note: Sulfur volatiles curation (PR #296)

2. alkanesulfonate transport
   alkanesulfonate (s_4266) => alkanesulfonate (s_4265)  (cytoplasm)
   Genes: SOA1
   Note: Sulfur volatiles curation (PR #296)

3. taurocholate transport
   taurocholate (s_4268) => taurocholate (s_4267)  (cytoplasm)
   Genes: SOA1
   Note: Sulfur volatiles curation (PR #296)